Reactions with no subsystem in Enterococcus faecium UAA951
Subsystem of AGORA2 Enterococcus faecium UAA951, a genome-scale metabolic model of Enterococcus faecium UAA951, version 2.01. It holds 6 reactions and 6 genes.

1. ATP synthase (four protons for one ATP), EC 3.6.3.14
   ADP [cytosol] + 4 H+ [extracellular space] + phosphate [cytosol] => ATP [cytosol] + H2O [cytosol] + 3 H+ [cytosol]
   Genes: unknown gene and U9I_RS10960 and U9I_RS10965 and unknown genes and U9I_RS10950 and U9I_RS10955 and unknown gene and U9I_RS10970

2. frdo, EC 1.18.1.2
   Reduced ferredoxin + NADP+ => Oxidized ferredoxin + H+ + NADPH  (cytosol)

3. NADH dehydrogenase (menaquinone-8 & 0 protons), EC 1.6.5.3
   H+ + Menaquinone 8 + NADH => Menaquinol 8 + NAD+  (cytosol)
   Genes: U9I_RS05750

4. NADH dehydrogenase (ubiquinone-8 ), EC 1.6.5.3
   H+ + NADH + Ubiquinone-8 => NAD+ + Ubiquinol-8  (cytosol)
   Genes: U9I_RS05750

5. NADH dehydrogenase (demethylmenaquinone-8 & 0 protons), EC 1.6.5.3
   2-Demethylmenaquinone 8 + H+ + NADH => 2-Demethylmenaquinol 8 + NAD+  (cytosol)
   Genes: U9I_RS05750

6. bio1
   0.0079397 10-Formyltetrahydrofolate + 0.0079397 2-Demethylmenaquinone 8 + 0.0079397 5-Methyltetrahydrofolate + 0.0079397 acyl carrier protein + 0.0018061 Peptidoglycan polymer (n subunits) + 0.0079397 Adenosylcobalamin + 0.0018061 Anteisoheptadecanoyllipoteichoic acid (n=24), linked, unsubstituted + 0.0018061 Anteisoheptadecanoyllipoteichoic acid (n=24), linked, N-acetyl-D-glucosamine + 0.0018061 Anteisoheptadecanoyllipoteichoic acid (n=24), linked, D-alanine substituted + 0.0018061 Anteisoheptadecanoyllipoteichoic acid (n=24), linked, glucose substituted + 0.26756 L-alanine + 0.0079397 S-Adenosyl-L-methionine + 0.1934 L-arginine + 0.14833 L-asparagine + 0.14833 L-aspartate + 41.2914 ATP + 0.0079397 calcium(2+) + 0.0079397 Chloride + 0.0085871 cardiolipin (tetraoctadecanoyl, n-C18:0) + 0.0085871 cardiolipin (14-methyl-hexadecanoyl, anteiso-C17) + 0.0085871 cardiolipin (15-methyl-hexadecanoyl, iso-C17) + 0.0079397 CoA + 0.0079397 Co2+ + 0.026124 CTP + 0.0079397 Cu2+ + 0.056954 L-cysteine + 0.016475 dATP + 0.010401 dCTP + 0.010401 dGTP + DNA replication + 0.016475 dTTP + 0.0079397 FAD + 0.0079397 Fe2+ + 0.0079397 Fe3+ + 0.261 L-glutamine + 0.261 L-glutamate + 0.40933 Glycine + 0.0018061 glycerol teichoic acid (n=45), linked, unsubstituted + 0.0018061 glycerol teichoic acid (n=45), linked, D-ala substituted + 0.0018061 glycerol teichoic acid (n=45), linked, glucose substituted + 0.0079397 Reduced glutathione + 0.042403 GTP + 41.257 H+ + 0.081948 L-histidine + 0.0018061 Isoheptadecanoyllipoteichoic acid (n=24), linked, unsubstituted + 0.0018061 Isoheptadecanoyllipoteichoic acid (n=24), linked, N-acetyl-D-glucosamine + 0.0018061 Isoheptadecanoyllipoteichoic acid (n=24), linked, D-alanine substituted + 0.0018061 Isoheptadecanoyllipoteichoic acid (n=24), linked, glucose substituted + 0.27043 L-isoleucine + 0.0079397 potassium + 0.34746 L-leucine + 0.3237 L-lysine + 0.1135 L-methionine + 0.0079397 magnesium + 0.0079397 Mn2+ + 0.0079397 Menaquinone 8 + 0.0079397 NAD+ + 0.0079397 NADP+ + 0.0085871 phosphatidylethanolamine (dioctadecanoyl, n-C18:0) + 0.0085871 Phosphatidylethanolamine (14-methyl-hexadecanoyl, anteiso-C17) + 0.0085871 Phosphatidylethanolamine (15-methyl-hexadecanoyl, iso-C17) + 0.0085871 Phosphatidylglycerol (dioctadecanoyl, n-C18:0) + 0.0085871 Phosphatidylglycerol (14-methyl-hexadecanoyl, anteiso-C17) + 0.0085871 Phosphatidylglycerol (15-methyl-hexadecanoyl, iso-C17) + 0.17619 L-phenylalanine + 0.0079397 Protoheme + 0.16103 L-proline + Protein biosynthesis + 0.0079397 Putrescine + 0.0079397 Pyridoxal 5-phosphate + 0.0079397 Ubiquinone-8 + 0.0079397 Riboflavin + RNA transcription + 0.21675 L-serine + 0.0079397 Siroheme + 0.0079397 sulfate + 0.0079397 Spermidine + 0.0018061 Stearoyllipoteichoic acid (n=24), linked, unsubstituted + 0.0018061 Stearoyllipoteichoic acid (n=24), linked, N-acetyl-D-glucosamine + 0.0018061 Stearoyllipoteichoic acid (n=24), linked, D-alanine substituted + 0.0018061 Stearoyllipoteichoic acid (n=24), linked, glucose substituted + 0.0018061 minor teichoic acid (acetylgalactosamine glucose phosphate, n=30) + 0.0079397 5,6,7,8-Tetrahydrofolate + 0.0079397 Thiamine diphosphate + 0.18684 L-threonine + 0.054496 L-tryptophan + 0.11104 L-tyrosine + 0.0018061 Undecaprenyl diphosphate + 0.028225 UTP + 0.30772 L-valine + 0.0079397 Zinc => 0.0072242 Peptidoglycan polymer (n-1 subunits) + 41.257 ADP + 0.0079397 apoprotein + Produced biomass + 0.0079397 Cobinamide + 0.0079397 5,6-Dimethylbenzimidazole + 45.354 H2O + 41.2491 phosphate + 0.1849 Diphosphate  (cytosol)